# Nucleotide excision repair - Streptomyces sp. Mg1
KEGG pathway strm03420
Organism: Streptomyces sp. Mg1 (Prokaryotes > Bacteria > Actinomycetota > Streptomyces)
Derived from the reference map by orthology, which does not show that the pathway is active here.
Class: Genetic Information Processing > Replication and repair

Nucleotide excision repair (NER) is a mechanism to recognize and repair bulky DNA damage caused by compounds, environmental carcinogens, and exposure to UV-light. In humans hereditary defects in the NER pathway are linked to at least three diseases: xeroderma pigmentosum (XP), Cockayne syndrome (CS), and trichothiodystrophy (TTD). The repair of damaged DNA involves at least 30 polypeptides within two different sub-pathways of NER known as transcription-coupled repair (TCR-NER) and global genome repair (GGR-NER). TCR refers to the expedited repair of lesions located in the actively transcribed strand of genes by RNA polymerase II (RNAP II). In GGR-NER the first step of damage recognition involves XPC-hHR23B complex together with XPE complex (in prokaryotes, uvrAB complex). The following steps of GGR-NER and TCR-NER are similar.

Genes:
  M444_14610: transcription-repair coupling factor [K03723; EC 5.6.2.4]
  M444_02080: ABC transporter [K03701]
  M444_09965: excinuclease ABC subunit A [K03701]
  M444_29545: ABC transporter [K03701]
  M444_10000: excinuclease ABC subunit B [K03702]
  M444_09950: excinuclease ABC subunit C [K03703]
  M444_21155: ATP-dependent DNA helicase PcrA [K03657; EC 5.6.2.4]
  M444_22715: ATP-dependent DNA helicase [K03657; EC 5.6.2.4]
  M444_22735: ATP-dependent DNA helicase [K03657; EC 5.6.2.4]
  M444_24820: hypothetical protein [K03657; EC 5.6.2.4]
  M444_10120: DNA polymerase I [K02335; EC 2.7.7.7]
  M444_03660: DNA ligase [K01972; EC 6.5.1.2]
  M444_24165: NAD-dependent DNA ligase LigA [K01972; EC 6.5.1.2]
  M444_16120: helicase [K10843; EC 5.6.2.4]
